A KEGG organism pathway
Organism: Streptomyces sp. 769 (Prokaryotes > Bacteria > Actinomycetota > Streptomyces)
Derived from the reference map by orthology, which does not show that the pathway is active here.

## Reactions
* 1D-myo-Inositol 3-phosphate => myo-Inositol. 1D-myo-Inositol 3-phosphate + H2O <=> myo-Inositol + Orthophosphate (R01187, EC 3.1.3.25). Catalysed by myo-inositol-1(or 4)-monophosphatase: GZL_08336, GZL_02870, GZL_00465.
* 1-Phosphatidyl-D-myo-inositol => Inositol 1-phosphate. 1-Phosphatidyl-D-myo-inositol + H2O <=> Inositol 1-phosphate + 1,2-Diacyl-sn-glycerol (R03332, EC 3.1.4.3, 4.6.1.13). Catalysed by phospholipase C: GZL_04967, GZL_03239, GZL_02685, GZL_01153; 1-phosphatidylinositol phosphodiesterase: GZL_01891.
* Inositol 1-phosphate => myo-Inositol. Inositol 1-phosphate + H2O <=> myo-Inositol + Orthophosphate (R01185, EC 3.1.3.25). Catalysed by myo-inositol-1(or 4)-monophosphatase: GZL_08336, GZL_02870, GZL_00465.
* myo-Inositol <=> 2,4,6/3,5-Pentahydroxycyclohexanone. myo-Inositol + NAD+ <=> 2,4,6/3,5-Pentahydroxycyclohexanone + NADH + H+ (R01183, EC 1.1.1.18). Catalysed by myo-inositol 2-dehydrogenase / D-chiro-inositol 1-dehydrogenase: GZL_05692, GZL_05697.
* 2,4,6/3,5-Pentahydroxycyclohexanone <=> 3D-3,5/4-Trihydroxycyclohexane-1,2-dione. 2,4,6/3,5-Pentahydroxycyclohexanone <=> 3D-3,5/4-Trihydroxycyclohexane-1,2-dione + H2O (R02782, EC 4.2.1.44). Catalysed by inosose dehydratase: GZL_05698.
* 3D-3,5/4-Trihydroxycyclohexane-1,2-dione => 5-Deoxy-D-glucuronate. 3D-3,5/4-Trihydroxycyclohexane-1,2-dione + H2O <=> 5-Deoxy-D-glucuronate (R08603, EC 3.7.1.22). Catalysed by 3D-(3,5/4)-trihydroxycyclohexane-1,2-dione acylhydrolase (decyclizing): GZL_05703.
* 5-Deoxy-D-glucuronate <=> 2-Deoxy-5-keto-D-gluconic acid (R08503, EC 5.3.1.30). Catalysed by 5-deoxy-glucuronate isomerase: GZL_05702.
* 2-Deoxy-5-keto-D-gluconic acid => 2-Deoxy-5-keto-D-gluconic acid 6-phosphate. 2-Deoxy-5-keto-D-gluconic acid + ATP <=> 2-Deoxy-5-keto-D-gluconic acid 6-phosphate + ADP (R05661, EC 2.7.1.92). Catalysed by 5-dehydro-2-deoxygluconokinase: GZL_05700.
* 3-Oxopropanoate => Acetyl-CoA. 3-Oxopropanoate + CoA + NAD+ <=> Acetyl-CoA + CO2 + NADH + H+ (R00705, EC 1.2.1.18, 1.2.1.27). Catalysed by malonate-semialdehyde dehydrogenase (acetylating) / methylmalonate-semialdehyde dehydrogenase: GZL_05704, GZL_08095.
* 3-Oxopropanoate => Acetyl-CoA. 3-Oxopropanoate + CoA + NADP+ <=> Acetyl-CoA + CO2 + NADPH + H+ (R00706, EC 1.2.1.18). Catalysed by malonate-semialdehyde dehydrogenase (acetylating) / methylmalonate-semialdehyde dehydrogenase: GZL_05704, GZL_08095.
* Glycerone phosphate => D-Glyceraldehyde 3-phosphate. D-Glyceraldehyde 3-phosphate <=> Glycerone phosphate (R01015, EC 5.3.1.1). Catalysed by triosephosphate isomerase (TIM): GZL_06591.
* myo-Inositol 4-phosphate => myo-Inositol. myo-Inositol 4-phosphate + H2O <=> myo-Inositol + Orthophosphate (R01186, EC 3.1.3.25). Catalysed by myo-inositol-1(or 4)-monophosphatase: GZL_08336, GZL_02870, GZL_00465.
* D-Glucose 6-phosphate <=> 1D-myo-Inositol 3-phosphate (R07324, EC 5.5.1.4). Catalysed by myo-inositol-1-phosphate synthase: GZL_04659.
* 1D-chiro-Inositol <=> 1-Keto-D-chiro-inositol. 1D-chiro-Inositol + NAD+ <=> 1-Keto-D-chiro-inositol + NADH + H+ (R09951, EC 1.1.1.369). Catalysed by myo-inositol 2-dehydrogenase / D-chiro-inositol 1-dehydrogenase: GZL_05692, GZL_05697.

## Other genes on the map
* GZL_01189: secreted acid phosphatase [K21302; EC 3.1.3.64]

The pathway described above: Inositol phosphate metabolism - Streptomyces sp. 769
KEGG pathway stre00562
Class: Metabolism > Carbohydrate metabolism
